One subsystem of Path2Models BMID000000142243, a genome-scale metabolic model of Desulfitobacterium dichloroeliminans (strain LMG P-21439 / DCA1): 11 reactions and 10 genes.
The model assigns no subsystems; reactions are grouped by the KEGG pathway of their KEGG reaction, so a group may be only a fragment of its pathway. Arrows are two-way because the pipeline did not curate directions.

1. Acetyl-CoA:acetyl-CoA C-acetyltransferase, EC 2.3.1.16, 2.3.1.9
   CoA + acetoacetyl-CoA(4-) ⇌ 2 acetyl-CoA(4-)  (intracellular)
   Genes: Desdi_1975 or Desdi_2706 or Desdi_2710 or Desdi_3432

2. L-Isoleucine:oxygen oxidoreductase (deaminating), EC 1.4.3.2
   H2O + L-isoleucine zwitterion + dioxygen ⇌ NH4(+) + hydrogen peroxide + (S)-3-methyl-2-oxovalerate  (intracellular)
   Genes: Desdi_1612

3. L-Isoleucine:2-oxoglutarate aminotransferase, EC 2.6.1.42, 2.6.1.67
   2-oxoglutarate + L-isoleucine zwitterion ⇌ (S)-3-methyl-2-oxovalerate + L-glutamate  (intracellular)
   Genes: Desdi_1612

4. R07603, EC 1.2.4.4
   2 H(+) + (S)-3-methyl-2-oxovalerate + Thiamine diphosphate ⇌ CO(2) + 2-Methyl-1-hydroxybutyl-TPP  (intracellular)
   Genes: Desdi_2817

5. R07604, EC 1.2.4.4
   H(+) + [Dihydrolipoyllysine-residue (2-methylpropanoyl)transferase] S-(2-methylbutanoyl)dihydrolipoyllysine + Thiamine diphosphate ⇌ 2-Methyl-1-hydroxybutyl-TPP + Enzyme N6-(lipoyl)lysine  (intracellular)
   Genes: Desdi_2817

6. enzyme N6-(dihydrolipoyl)lysine:NAD+ oxidoreductase, EC 1.8.1.4
   H(+) + NADH(2-) + Enzyme N6-(lipoyl)lysine ⇌ dihydrolipoylprotein + NAD(+)  (intracellular)
   Genes: Desdi_2817 or Desdi_1802 or Desdi_1803 or Desdi_1804 or Desdi_1805

7. (S)-2-methylbutanoyl-CoA:enzyme N6-(dihydrolipoyl)lysine S-(2-methylbutanoyl)transferase, EC 2.3.1.168
   dihydrolipoylprotein + 2-methylbutanoyl-CoA ⇌ CoA + [Dihydrolipoyllysine-residue (2-methylpropanoyl)transferase] S-(2-methylbutanoyl)dihydrolipoyllysine  (intracellular)
   Genes: Desdi_2817

8. L-leucine:NAD+ oxidoreductase (deaminating), EC 1.4.1.9
   H(+) + NADH(2-) + NH4(+) + 4-methyl-2-oxopentanoate ⇌ L-leucine zwitterion + H2O + NAD(+)  (intracellular)
   Genes: Desdi_1612

9. L-Leucine:2-oxoglutarate aminotransferase, EC 2.6.1.42, 2.6.1.6, 2.6.1.67
   4-methyl-2-oxopentanoate + L-glutamate ⇌ L-leucine zwitterion + 2-oxoglutarate  (intracellular)
   Genes: Desdi_1612

10. L-Valine:2-oxoglutarate aminotransferase, EC 2.6.1.42, 2.6.1.6
   3-methyl-2-oxobutanoate + L-glutamate ⇌ L-valine zwitterion + 2-oxoglutarate  (intracellular)
   Genes: Desdi_1612

11. L-Valine:NAD+ oxidoreductase(deaminating), EC 1.4.1.23, 1.4.1.9
   H(+) + NADH(2-) + NH4(+) + 3-methyl-2-oxobutanoate ⇌ L-valine zwitterion + H2O + NAD(+)  (intracellular)
   Genes: Desdi_1612

Genes: Desdi_2817, Desdi_1802, Desdi_1803, Desdi_1804, Desdi_1805, Desdi_1975, Desdi_2706, Desdi_2710, Desdi_3432, Desdi_1612

Subsystem: Valine, leucine and isoleucine degradation